# Sulfur relay system - Cupriavidus sp. ISTL7
KEGG pathway cupr04122
Organism: Cupriavidus sp. ISTL7 (Prokaryotes > Bacteria > Betaproteobacteria > Cupriavidus)
Projected from a reference pathway through KEGG orthologs, so not all of it need apply to this organism.
Only part of this genome's gene assignments is listed here.
Class: Genetic Information Processing > Folding, sorting and degradation

Genes
* mnmA (IC580_12105): tRNA-uridine 2-sulfurtransferase [K00566; EC 2.8.1.13]
* thiS (IC580_00805): sulfur carrier protein [K03154]
* moaC (IC580_11130): cyclic pyranopterin monophosphate synthase [K03637; EC 4.6.1.17]
* moaA (IC580_09780): GTP 3',8-cyclase [K03639; EC 4.1.99.22]
* mog (IC580_10115): molybdopterin adenylyltransferase [K03831; EC 2.7.7.75]
* moeB (IC580_01400): molybdopterin-synthase adenylyltransferase [K21029; EC 2.7.7.80]
